iEco1339_MG1655 (cslavenc/allofbiologyateth): Membrane Lipid Metabolism
Organism: Escherichia coli str. K-12 substr. MG1655
46 reactions and 23 genes.

reaction | equation | compartment | EC | gene rule | PMID
r_ACOAD8F: acyl-CoA dehydrogenase (octadecanoyl-CoA) | FAD + Stearoyl-CoA (n-C18:0CoA) ⇌ FADH2 + trans-Octadec-2-enoyl-CoA | cytosol | 1.3.99.3 | (fadE) or (aidB) or (ydiO) | -
r_ECOAH8: 3-hydroxyacyl-CoA dehydratase (3-hydroxyoctadecanoyl-CoA) | (S)-3-Hydroxyoctadecanoyl-CoA ⇌ H2O + trans-Octadec-2-enoyl-CoA | cytosol | 4.2.1.17 | (fadB) or (fadJ) | -
r_ACOAH: acyl-CoA hydratase | cis-dihydrodiol derivative of phenylacetyl-CoA + 2 H2O + CoA → 3 H+ + Acetyl-CoA + 3-hydroxyadipyl-CoA | cytosol | - | (paaG) or (paaZ) | -
r_ACACT1R: acetyl-CoA C-acetyltransferase | 2 Acetyl-CoA ⇌ Acetoacetyl-CoA + CoA | cytosol | 2.3.1.9 | atoB | -
r_KAT1: 3-ketoacyl-CoA thiolase | Acetoacetyl-CoA + CoA → 2 Acetyl-CoA | cytosol | 2.3.1.16 | (fadA) or (fadI) | -
r_ACCOAC: acetyl-CoA carboxylase | ATP + Acetyl-CoA + Bicarbonate → Malonyl-CoA + Phosphate + H+ + ADP | cytosol | 6.4.1.2 | accA and accD and accB and accC | -
r_MCOATA: Malonyl-CoA-ACP transacylase | acyl carrier protein + Malonyl-CoA ⇌ CoA + Malonyl-(acyl-carrier protein) | cytosol | 2.3.1.39 | fabD and acpP | -
r_KAS14: beta-ketoacyl-ACP synthase | H+ + Malonyl-(acyl-carrier protein) + Acetyl-ACP → CO2 + acyl carrier protein + Acetoacetyl-ACP | cytosol | 2.3.1.41 | (fabB) or (fabF) | -
r_ACOATA: Acetyl-CoA ACP transacylase | acyl carrier protein + Acetyl-CoA ⇌ CoA + Acetyl-ACP | cytosol | 2.3.1.38 | fabH and acpP | -
r_KAS15: beta-ketoacyl-ACP synthase (2) | Acetyl-CoA + H+ + Malonyl-(acyl-carrier protein) → CO2 + CoA + Acetoacetyl-ACP | cytosol | - | fabH | -
r_MACPD: Malonyl-ACP decarboxylase | H+ + Malonyl-(acyl-carrier protein) → CO2 + Acetyl-ACP | cytosol | - | fabB | -
r_HBCD: 3-hydroxybutyryl-CoA dehydrogenase | 3-hydroxyadipyl-CoA → 2 H+ + beta-ketoadipyl-CoA | cytosol | - | (paaF) or (paaH) | -
r_ECOAH1: 3-hydroxyacyl-CoA dehydratase (3-hydroxybutanoyl-CoA) | (S)-3-Hydroxybutanoyl-CoA ⇌ Crotonoyl-CoA + H2O | cytosol | 4.2.1.17 | (fadB) or (fadJ) | -
r_ACOAD1F: acyl-CoA dehydrogenase (butanoyl-CoA) | FAD + Butanoyl-CoA ⇌ Crotonoyl-CoA + FADH2 | cytosol | 1.3.99.2 | (fadE) or (aidB) or (ydiO) | -
r_ECOAH2: 3-hydroxyacyl-CoA dehydratase (3-hydroxyhexanoyl-CoA) | (S)-3-Hydroxyhexanoyl-CoA ⇌ trans-Hex-2-enoyl-CoA + H2O | cytosol | 4.2.1.17 | (fadB) or (fadJ) | -
r_ACOAD2F: acyl-CoA dehydrogenase (hexanoyl-CoA) | FAD + Hexanoyl-CoA (n-C6:0CoA) ⇌ trans-Hex-2-enoyl-CoA + FADH2 | cytosol | 1.3.99.3 | (fadE) or (aidB) or (ydiO) | -
r_ECOAH3: 3-hydroxyacyl-CoA dehydratase (3-hydroxyoctanoyl-CoA) | (S)-3-Hydroxyoctanoyl-CoA ⇌ H2O + trans-Oct-2-enoyl-CoA | cytosol | 4.2.1.17 | (fadB) or (fadJ) | -
r_ACOAD3F: acyl-CoA dehydrogenase (octanoyl-CoA) | FAD + Octanoyl-CoA (n-C8:0CoA) ⇌ FADH2 + trans-Oct-2-enoyl-CoA | cytosol | 1.3.99.3 | (fadE) or (aidB) or (ydiO) | -
r_ECOAH4: 3-hydroxyacyl-CoA dehydratase (3-hydroxydecanoyl-CoA) | (S)-3-Hydroxydecanoyl-CoA ⇌ trans-Dec-2-enoyl-CoA + H2O | cytosol | 4.2.1.17 | (fadB) or (fadJ) | -
r_24DCOAR: 2,4-dienoyl-CoA reductase, NADH and FMN-linked | trans-Dec-2-enoyl-CoA + H+ + NADPH ⇌ NADP+ + Decanoyl-CoA (n-C10:0CoA) | cytosol | - | fadH | -
r_ACOAD4F: acyl-CoA dehydrogenase (decanoyl-CoA) | FAD + Decanoyl-CoA (n-C10:0CoA) ⇌ trans-Dec-2-enoyl-CoA + FADH2 | cytosol | 1.3.99.3 | (fadE) or (aidB) or (ydiO) | -
r_ECOAH5: 3-hydroxyacyl-CoA dehydratase (3-hydroxydodecanoyl-CoA) | (S)-3-Hydroxydodecanoyl-CoA ⇌ trans-Dodec-2-enoyl-CoA + H2O | cytosol | 4.2.1.17 | (fadB) or (fadJ) | -
r_ACOAD5F: acyl-CoA dehydrogenase (dodecanoyl-CoA) | FAD + Dodecanoyl-CoA (n-C12:0CoA) ⇌ trans-Dodec-2-enoyl-CoA + FADH2 | cytosol | 1.3.99.3 | (fadE) or (aidB) or (ydiO) | -
r_ECOAH6: 3-hydroxyacyl-CoA dehydratase (3-hydroxytetradecanoyl-CoA) | (S)-3-Hydroxytetradecanoyl-CoA ⇌ H2O + trans-Tetradec-2-enoyl-CoA | cytosol | 4.2.1.17 | (fadB) or (fadJ) | -
r_ACOAD6F: acyl-CoA dehydrogenase (tetradecanoyl-CoA) | FAD + Tetradecanoyl-CoA (n-C14:0CoA) ⇌ trans-Tetradec-2-enoyl-CoA + FADH2 | cytosol | 1.3.99.3 | (fadE) or (aidB) or (ydiO) | -
r_ECOAH7: 3-hydroxyacyl-CoA dehydratase (3-hydroxyhexadecanoyl-CoA) | (S)-3-Hydroxyhexadecanoyl-CoA ⇌ H2O + trans-Hexadec-2-enoyl-CoA | cytosol | 4.2.1.17 | (fadB) or (fadJ) | -
r_ACOAD7F: acyl-CoA dehydrogenase (hexadecanoyl-CoA) | FAD + Palmitoyl-CoA (n-C16:0CoA) ⇌ FADH2 + trans-Hexadec-2-enoyl-CoA | cytosol | 1.3.99.3 | (fadE) or (aidB) or (ydiO) | -
r_GLCTR4: glucosyltransferase IV (LPS core synthesis) | Sucrose [periplasm] + Phosphate [cytosol] → D-Fructose [cytosol] + D-Glucose 1-phosphate [cytosol] | several | - | ycjM | -
r_HACD1I: 3-hydroxyacyl-CoA dehydrogenase (acetoacetyl-CoA) | (S)-3-Hydroxybutanoyl-CoA + NAD+ → H+ + Acetoacetyl-CoA + NADH | cytosol | 1.1.1.35 | (fadB) or (fadJ) | -
r_HACD2I: 3-hydroxyacyl-CoA dehydrogenase (3-oxohexanoyl-CoA) | NAD+ + (S)-3-Hydroxyhexanoyl-CoA → H+ + 3-Oxohexanoyl-CoA + NADH | cytosol | 1.1.1.35 | (fadB) or (fadJ) | -
r_KAT2: 3-ketoacyl-CoA thiolase | CoA + 3-Oxohexanoyl-CoA → Acetyl-CoA + Butanoyl-CoA | cytosol | 2.3.1.16 | (fadA) or (fadI) | -
r_HACD3I: 3-hydroxyacyl-CoA dehydrogenase (3-oxooctanoyl-CoA) | NAD+ + (S)-3-Hydroxyoctanoyl-CoA → 3-Oxooctanoyl-CoA + H+ + NADH | cytosol | 1.1.1.35 | (fadB) or (fadJ) | -
r_KAT3: 3-ketoacyl-CoA thiolase | 3-Oxooctanoyl-CoA + CoA → Acetyl-CoA + Hexanoyl-CoA (n-C6:0CoA) | cytosol | 2.3.1.16 | (fadA) or (fadI) | -
r_HACD4I: 3-hydroxyacyl-CoA dehydrogenase (3-oxodecanoyl-CoA) | NAD+ + (S)-3-Hydroxydecanoyl-CoA → H+ + 3-Oxodecanoyl-CoA + NADH | cytosol | 1.1.1.35 | (fadB) or (fadJ) | -
r_KAT4: 3-ketoacyl-CoA thiolase | CoA + 3-Oxodecanoyl-CoA → Acetyl-CoA + Octanoyl-CoA (n-C8:0CoA) | cytosol | 2.3.1.16 | (fadA) or (fadI) | -
r_HACD5I: 3-hydroxyacyl-CoA dehydrogenase (3-oxododecanoyl-CoA) | NAD+ + (S)-3-Hydroxydodecanoyl-CoA → H+ + 3-Oxododecanoyl-CoA + NADH | cytosol | 1.1.1.35 | (fadB) or (fadJ) | -
r_KAT5: 3-ketoacyl-CoA thiolase | 3-Oxododecanoyl-CoA + CoA → Acetyl-CoA + Decanoyl-CoA (n-C10:0CoA) | cytosol | 2.3.1.16 | (fadA) or (fadI) | -
r_HACD6I: 3-hydroxyacyl-CoA dehydrogenase (3-oxotetradecanoyl-CoA) | NAD+ + (S)-3-Hydroxytetradecanoyl-CoA → H+ + 3-Oxotetradecanoyl-CoA + NADH | cytosol | 1.1.1.35 | (fadB) or (fadJ) | -
r_KAT6: 3-ketoacyl-CoA thiolase | CoA + 3-Oxotetradecanoyl-CoA → Acetyl-CoA + Dodecanoyl-CoA (n-C12:0CoA) | cytosol | 2.3.1.16 | (fadA) or (fadI) | -
r_HACD7I: 3-hydroxyacyl-CoA dehydrogenase (3-oxohexadecanoyl-CoA) | (S)-3-Hydroxyhexadecanoyl-CoA + NAD+ → 3-Oxohexadecanoyl-CoA + H+ + NADH | cytosol | 1.1.1.35 | (fadB) or (fadJ) | -
r_KAT7: 3-ketoacyl-CoA thiolase | CoA + 3-Oxohexadecanoyl-CoA → Acetyl-CoA + Tetradecanoyl-CoA (n-C14:0CoA) | cytosol | 2.3.1.16 | (fadA) or (fadI) | -
r_HACD8I: 3-hydroxyacyl-CoA dehydrogenase (3-oxooctadecanoyl-CoA) | NAD+ + (S)-3-Hydroxyoctadecanoyl-CoA → H+ + 3-Oxooctadecanoyl-CoA + NADH | cytosol | 1.1.1.35 | (fadB) or (fadJ) | -
r_KAT8: 3-ketoacyl-CoA thiolase | CoA + 3-Oxooctadecanoyl-CoA → Acetyl-CoA + Palmitoyl-CoA (n-C16:0CoA) | cytosol | 2.3.1.16 | (fadA) or (fadI) | -
r_HDCOAI: hexadecenoyl-coa cis-trans isomerization | Hexadecenoyl-CoA (n-C16:1CoA) → trans-Hexadec-2-enoyl-CoA | cytosol | 5.3.3.8 | fadB | -
r_ODECOAI: Octadecenoyl-coa cis-trans isomerization | Octadecenoyl-CoA (n-C18:1CoA) → trans-Octadec-2-enoyl-CoA | cytosol | 5.3.3.8 | fadB | -
r_TDECOAI: tetradecenoyl-coa cis-trans isomerization | Tetradecenoyl-CoA (n-C14:1CoA) → trans-Tetradec-2-enoyl-CoA | cytosol | 5.3.3.8 | fadB | -